Exchange and demand reactions in Clostridiales bacterium UBA643 (metagenomic species pangenome msp_1293)
Subsystem of Gut microbiome atlas model msp_1293, a genome-scale metabolic model of Clostridiales bacterium UBA643 (metagenomic species pangenome msp_1293). It holds 105 reactions.

Boundary reactions, boundary, both ways: Cl-; Cu2+; Mg; Ca2+; H2O; Fe2+; fe3; L-Alanine; L-Arginine; L-Asparagine; L-Aspartate; L-Cysteine; L-Glutamate; L-Glutamine; L-Histidine; L-Isoleucine; L-Leucine; L-Lysine; L-Methionine; L-Phenylalanine; L-Threonine; L-Tryptophan; L-Tyrosine; L-Valine; Glycine; L-Proline; Mn2+; Co2+; Folate; H+; Zn2+; L-Serine.
Boundary reactions, boundary, closed by default: Sulfate; NH3; O2; H2S; Allantoin; BIOT; Cytidine; Cytosine; D-Alanine; Deoxyguanosine; Deoxyinosine; Deoxyuridine; Glycerol; GSH; Guanine; Homocysteine; L-Inositol; Ornithine; PPi; XAN; (R)-3-Hydroxybutanoate; 5'-Deoxyadenosine; Citrate; Cys-Gly; Glycolaldehyde; N-Acetyl-D-glucosamine; Putrescine; Spermidine; Thiamin; Adenine; D-Glutamate; Siroheme; Menaquinone 7; 2-Demethylmenaquinone 8; Menaquinone 8; Ubiquinone-8; ABEE; Nicotinamide ribonucleotide; 1,2-Diacyl-sn-glycerol dioctadecanoyl; H2O2; Sulfite.
Boundary reactions, boundary, leaves the system: Biomass; Butyrate; D-Lactate; Ethanol; Formate; Propionate; CO2; Acetate; Succinate; (S,S)-2,3-Butanediol; Acetaldehyde; Choline; Acetoacetate; Fumarate; Isovaleric acid.
Boundary reactions, boundary, enters the system: Phosphate; D-Glucose; Adenosine; AMP; Deoxyadenosine; D-Ribose; Heme; HYXN; Inosine; LACT; Niacin; Pyridoxal; Riboflavin; Uracil; Uridine; PAN; beta D-Galactose.